A KEGG organism pathway
Organism: Mycoplasma capricolum subsp. capripneumoniae ILRI181 (Prokaryotes > Bacteria > Mycoplasmatota > Mycoplasma)
The steps and any description are KEGG's general ones. This genome's genes are matched to them by orthology.

Genes
  MCCPILRI181_00577: PBP superfamily domain protein [K02040]
  dnaA (MCCPILRI181_00001): Chromosomal replication initiator protein DnaA [K02313]

Name of this pathway: Two-component system - Mycoplasma capricolum subsp. capripneumoniae ILRI181
KEGG pathway mcar02020
Class: Environmental Information Processing > Signal transduction

Two-component signal transduction systems enable bacteria to sense, respond, and adapt to changes in their environment or in their intracellular state. Each two-component system consists of a sensor protein-histidine kinase (HK) and a response regulator (RR). In the prototypical two-component pathway, the sensor HK phosphorylates its own conserved His residue in response to a signal(s) in the environment. Subsequently, the phosphoryl group of HK is transferred onto a specific Asp residue on the RR. The activated RR can then effect changes in cellular physiology, often by regulating gene expression. Two-component pathways thus often enable cells to sense and respond to stimuli by inducing changes in transcription.
